metaCyc (sthiele/pyasp), a genome-scale metabolic model of an organism or community that the file does not name: subsystems with one or two reactions (part 4 of 8)
The model file names no subsystems; reactions are grouped by the subsystem or pathway that their identifiers have in BiGG, VMH, KEGG or MetaCyc, so a group may be only a fragment of its pathway.

2-hydroxybiphenyl degradation
- oxygen: O2 + biphenyl-2, 3-diol: C12H10O2 <=> H2O: H2O + 2,6-dioxo-6-phenylhexa-3-enoate: C12H9O4 in the CCO-CYTOSOL. 2,3-dihydroxybiphenyl dioxygenase, no gene assigned.

catechol degradation to 2-hydroxypentadienoate I
- catechol: C6H6O2 + oxygen: O2 <=> H+: H + 2-hydroxymuconate-6-semialdehyde: C6H5O4 in the CCO-CYTOSOL. Catechol:oxygen 2,3-oxidoreductase(decyclizing), no gene assigned.

taurine biosynthesis II
- oxygen: O2 + cysteamine: C2H8NS <=> H+: H + hypotaurine: C2H7NO2S in the CCO-CYTOSOL. Cysteamine:oxygen oxidoreductase, no gene assigned.

L-cysteine degradation I
- oxygen: O2 + L-cysteine: C3H7NO2S <=> H+: H + 3-sulfinoalanine: C3H6NO4S in the CCO-CYTOSOL. L-Cysteine:oxygen oxidoreductase, no gene assigned.

sulfide oxidation III (persulfide dioxygenase)
- S-sulfanylglutathione: C10H16N3O6S2 + oxygen: O2 + H2O: H2O <=> glutathione: C10H16N3O6S + sulfite: O3S + 2 H+: H in the CCO-CYTOSOL. S-sulfanylglutathione:oxygen oxidoreductase, no gene assigned.

indole degradation to anthranil and anthranilate
- oxygen: O2 + indole: C8H7N <=> 2-formylaminobenzaldehyde: C8H7NO2 in the CCO-CYTOSOL. Indole:oxygen 2,3-oxidoreductase (decyclizing), no gene assigned.

methylgallate degradation
- 3-O-methylgallate: C8H7O5 + oxygen: O2 <=> H+: H + 2-pyrone-4,6-dicarboxylate: C7H2O6 + methanol: CH4O in the CCO-CYTOSOL. 3-O-Methylgallate:oxygen 4,5-oxidoreductase (decyclizing), no gene assigned.
- H+: H + oxaloacetate: C4H2O5 <=> pyruvate: C3H3O3 + CO2: CO2 in the CCO-CYTOSOL. Oxaloacetate carboxy-lyase, no gene assigned.

protocatechuate degradation II (ortho-cleavage pathway)
- oxygen: O2 + protocatechuate: C7H5O4 <=> 2 H+: H + 3-carboxy-cis,cis-muconate: C7H3O6 in the CCO-CYTOSOL. Protocatechuate:oxygen 3,4-oxidoreductase (decyclizing), no gene assigned.

2,2'-dihydroxybiphenyl degradation
- oxygen: O2 + pyrogallol: C6H6O3 <=> 2 H+: H + 4-oxalocrotonate: C6H4O5 in the CCO-CYTOSOL. 1,2,3-trihydroxybenzene:oxygen 1,2-oxidoreductase (decyclizing), no gene assigned.

rutin degradation
- a quercetin: C15H10O7 + oxygen: O2 <=> 2-protocatechuoylphloroglucinolcarboxylate: C14H9O8 + carbon monoxide: CO + H+: H in the CCO-CYTOSOL. quercetin:oxygen 2,3-oxidoreductase (decyclizing), no gene assigned.

3-methylthiopropanoate biosynthesis
- 1,2-dihydroxy-5-(methylthio)pent-1-en-3-one: C6H9O3S + oxygen: O2 <=> H+: H + 3-S-methylthiopropionate: C4H7O2S + formate: CHO2 + carbon monoxide: CO in the CCO-CYTOSOL. 1,2-dihydroxy-5-(methylthio)pent-1-en-3-one:oxygen oxidoreductase, no gene assigned.

toluene degradation II (aerobic) (via 4-methylcatechol)
- 4-methylcatechol: C7H8O2 + oxygen: O2 <=> 2-hydroxy-5-methyl-6-oxohexa-2,4-dienoate: C7H7O4 + H+: H in the CCO-CYTOSOL. RXN-11219, no gene assigned.
- H+: H + p-cresol: C7H8O + NADH: C21H27N7O14P2 + oxygen: O2 <=> 4-methylcatechol: C7H8O2 + NAD+: C21H26N7O14P2 + H2O: H2O in the CCO-CYTOSOL. m-cresol-methylcatechol, no gene assigned.

abscisic acid biosynthesis
- 9'-cis-neoxanthin: C40H56O4 + oxygen: O2 <=> xanthoxin: C15H22O3 + C25-allenic-apo-aldehyde: C25H34O3 in the CCO-CYTOSOL. 9'-cis-Neoxanthin:9-cis-epoxycarotenoid dioxygenase, no gene assigned.

Carotenoid biosynthesis
- 9-cis-violaxanthin: C40H56O4 + oxygen: O2 <=> xanthoxin: C15H22O3 + (3S,5R,6S)-5,6-epoxy-3-hydroxy-5,6-dihydro-12'-apo-beta-caroten-12'-al: C25H34O3 in the CCO-CYTOSOL. 9-cis-Violaxanthin:9-cis-epoxycarotenoid dioxygenase, no gene assigned.
- neurosporene: C40H58 <=> beta-zeacarotene: C40H58 in the CCO-CYTOSOL. rxn11625, no gene assigned.

lincomycin biosynthesis
- L-dopa: C9H11NO4 + oxygen: O2 <=> H+: H + 5-(L-alanin-3-yl)-2-hydroxy-cis,cis-muconate 6-semialdehyde: C9H10NO6 in the CCO-CYTOSOL. 3,4-Dihydroxy-L-phenylalanine:oxygen 2,3-oxidoreductase, no gene assigned.

L-arginine degradation X (arginine monooxygenase pathway)
- oxygen: O2 + L-arginine: C6H15N4O2 <=> 4-guanidinobutyramide: C5H13N4O + H2O: H2O + CO2: CO2 in the CCO-CYTOSOL. L-Arginine:oxygen 2-oxidoreductase (decarboxylating), no gene assigned.
- 4-guanidinobutyramide: C5H13N4O + H2O: H2O <=> H+: H + ammonia: H3N + 4-guanidinobutyrate: C5H11N3O2 in the CCO-CYTOSOL. 4-Guanidinobutanamide amidohydrolase, no gene assigned.

L-lysine degradation IV
- oxygen: O2 + L-lysine: C6H15N2O2 <=> H2O: H2O + CO2: CO2 + 5-aminopentanamide: C5H13N2O in the CCO-CYTOSOL. L-Lysine:oxygen 2-oxidoreductase (decarboxylating), no gene assigned.
- glutarate semialdehyde: C5H7O3 + NADP+: C21H25N7O17P3 + H2O: H2O <=> glutarate: C5H6O4 + NADPH: C21H26N7O17P3 + 2 H+: H in the CCO-CYTOSOL. RXN-8182, no gene assigned.

indole-3-acetate biosynthesis III (bacteria)
- oxygen: O2 + L-tryptophan: C11H12N2O2 <=> indole-3-acetamide: C10H10N2O + H2O: H2O + CO2: CO2 in the CCO-CYTOSOL. L-Tryptophan:oxygen 2-oxidoreductase(decarboxylating), no gene assigned.
- indole-3-acetamide: C10H10N2O + H2O: H2O <=> H+: H + indole-3-acetate: C10H8NO2 + ammonia: H3N in the CCO-CYTOSOL. Indole-3-acetamide amidohydrolase, no gene assigned.

UDP-alpha-D-glucuronate biosynthesis (from myo-inositol)
- oxygen: O2 + myo-inositol: C6H12O6 <=> D-glucuronate: C6H9O7 + H+: H + H2O: H2O in the CCO-CYTOSOL. myo-Inositol:oxygen oxidoreductase, no gene assigned.
- D-glucuronate: C6H9O7 + ATP: C10H13N5O13P3 <=> 2 H+: H + alpha-D-glucuronate 1-phosphate: C6H8O10P + ADP: C10H12N5O10P2 in the CCO-CYTOSOL. ATP:D-glucuronate 1-phosphotransferase, no gene assigned.

fluorene degradation II
- fluorene: C13H10 + oxygen: O2 + 2 NADH: C21H27N7O14P2 <=> (+)-(3S,4R)-cis-3,4-dihydroxy-3,4-dihydrofluorene: C13H12O2 + 2 NAD+: C21H26N7O14P2 in the CCO-CYTOSOL. rxn03723, no gene assigned.

anthocyanin biosynthesis (pelargonidin 3-O-glucoside)
- H+: H + leucopelargonidin: C15H14O6 + 2-oxoglutarate: C5H4O5 + oxygen: O2 <=> pelargonidin: C15H11O5 + succinate: C4H4O4 + CO2: CO2 + 2 H2O: H2O in the CCO-CYTOSOL. leucocyanidin,2-oxoglutarate:oxygen oxidoreductase, no gene assigned.
- UDP-D-glucose: C15H24N2O17P2 + pelargonidin: C15H11O5 <=> H+: H + UDP: C9H11N2O12P2 + pelargonidin-3-O-beta-D-glucoside: C21H21O10 in the CCO-CYTOSOL. UDP-glucose:anthocyanidin 3-O-D-glucosyltransferase, no gene assigned.

anthocyanin biosynthesis (delphinidin 3-O-glucoside)
- leucodelphinidin: C15H14O8 + oxygen: O2 + 2-oxoglutarate: C5H4O5 <=> H+: H + delphinidin: C15H9O7 + 2 H2O: H2O + CO2: CO2 + succinate: C4H4O4 in the CCO-CYTOSOL. leucocyanidin,2-oxoglutarate:oxygen oxidoreductase, no gene assigned.
- UDP-D-glucose: C15H24N2O17P2 + delphinidin: C15H9O7 <=> UDP: C9H11N2O12P2 + delphinidin-3-O-beta-D-glucoside: C21H20O12 in the CCO-CYTOSOL. UDP-glucose:anthocyanidin 3-O-D-glucosyltransferase, no gene assigned.

hydroxylated mugineic acid phytosiderophore biosynthesis
- mugineic acid: C12H18N2O8 + 2-oxoglutarate: C5H4O5 + oxygen: O2 <=> 3-epihydroxymugineate: C12H18N2O9 + succinate: C4H4O4 + CO2: CO2 in the CCO-CYTOSOL. mugineic acid,2-oxoglutarate:oxygen oxidoreductase (3-hydroxylating), no gene assigned.
- 2'-deoxymugineic acid: C12H19N2O7 + 2-oxoglutarate: C5H4O5 + oxygen: O2 <=> H+: H + 3-epihydroxy-2'-deoxymugineate: C12H18N2O8 + succinate: C4H4O4 + CO2: CO2 in the CCO-CYTOSOL. 2'-deoxymugineic acid,2-oxoglutarate:oxygen oxidoreductase, no gene assigned.

chrysin biosynthesis
- (2S)-pinocembrin: C15H11O4 + oxygen: O2 + 2-oxoglutarate: C5H4O5 <=> chrysin: C15H9O4 + succinate: C4H4O4 + H2O: H2O + CO2: CO2 in the CCO-CYTOSOL. flavanone,2-oxoglutarate:oxygen oxidoreductase (dehydrating), no gene assigned.

2,4-dichlorophenoxyacetate degradation
- 2,4-dichlorophenoxyacetate: C8H5O3Cl2 + 2-oxoglutarate: C5H4O5 + oxygen: O2 <=> 2,4-dichlorophenol: C6H4OCl2 + glyoxylate: C2HO3 + succinate: C4H4O4 + CO2: CO2 in the CCO-CYTOSOL. rxn03719, no gene assigned.

4-chloro-2-methylphenoxyacetate degradation
- 4-chloro-2-methylphenoxyacetate: C9H8O3Cl + 2-oxoglutarate: C5H4O5 + oxygen: O2 <=> 4-chloro-2-methylphenol: C7H7OCl + glyoxylate: C2HO3 + succinate: C4H4O4 + CO2: CO2 in the CCO-CYTOSOL. RXN-9864, no gene assigned.
- 4-chloro-2-methylphenol: C7H7OCl + oxygen: O2 + NADPH: C21H26N7O17P3 + H+: H <=> 5-chloro-3-methylcatechol: C7H7O2Cl + H2O: H2O + NADP+: C21H25N7O17P3 in the CCO-CYTOSOL. 4-chloro-2-methylphenol 6-monooxygenase, no gene assigned.

superpathway of taurine degradation
- taurine: C2H7NO3S + 2-oxoglutarate: C5H4O5 + oxygen: O2 <=> H+: H + sulfite: O3S + aminoacetaldehyde: C2H6NO + succinate: C4H4O4 + CO2: CO2 in the CCO-CYTOSOL. Taurine, 2-oxoglutarate:O2 oxidoreductase (sulfite-forming), no gene assigned.
- taurine: C2H7NO3S + 2-oxoglutarate: C5H4O5 <=> L-glutamate: C5H8NO4 + sulfoacetaldehyde: C2H3O4S in the CCO-CYTOSOL. Taurine:2-oxoglutarate aminotransferase, no gene assigned.

benzene degradation
- H+: H + oxygen: O2 + NADH: C21H27N7O14P2 + benzene: C6H6 <=> NAD+: C21H26N7O14P2 + cis-1,2-dihydrobenzene-1,2-diol: C6H8O2 in the CCO-CYTOSOL. benzene,NADH:oxygene 1,2-oxidoreductase, no gene assigned.

benzoate degradation I (aerobic)
- benzoate: C7H5O2 + NADH: C21H27N7O14P2 + H+: H + oxygen: O2 <=> (1R,6S)-1,6-dihydroxycyclohexa-2,4-diene-1-carboxylate: C7H7O4 + NAD+: C21H26N7O14P2 in the CCO-CYTOSOL. benzoate 1,2-dioxygenase, no gene assigned.

benzenesulfonate degradation
- benzenesulfonate: C6H5O3S + NADH: C21H27N7O14P2 + oxygen: O2 <=> sulfite: O3S + NAD+: C21H26N7O14P2 + catechol: C6H6O2 in the CCO-CYTOSOL. BSDOSALCAL-RXN, no gene assigned.

Polycyclic aromatic hydrocarbon degradation
- H+: H + phthalate: C8H4O4 + oxygen: O2 + NADH: C21H27N7O14P2 <=> phthalate 3,4-cis-dihydrodiol: C8H6O6 + NAD+: C21H26N7O14P2 in the CCO-CYTOSOL. Phthalate,NADH:oxygen oxidoreductase (4,5-hydroxylating), no gene assigned.
- 2-formylbenzoate: C8H5O3 + NAD+: C21H26N7O14P2 + H2O: H2O <=> phthalate: C8H4O4 + NADH: C21H27N7O14P2 + 2 H+: H in the CCO-CYTOSOL. 2-carboxybenzaldehyde dehydrogenase, no gene assigned.

4-toluenesulfonate degradation II
- 4-toluenesulfonate: C7H7O3S + NADH: C21H27N7O14P2 + oxygen: O2 <=> sulfite: O3S + 4-methylcatechol: C7H8O2 + NAD+: C21H26N7O14P2 in the CCO-CYTOSOL. rxn03606, no gene assigned.

perillyl aldehyde biosynthesis
- (-)-(4S)-limonene: C10H16 + oxygen: O2 + NADPH: C21H26N7O17P3 + H+: H <=> (-)-perillyl alcohol: C10H16O + NADP+: C21H25N7O17P3 + H2O: H2O in the CCO-CYTOSOL. (-)-Limonene,NADPH:oxygen oxidoreductase (7-hydroxylating), no gene assigned.

superpathway of tetracycline and oxytetracycline biosynthesis
- H+: H + oxygen: O2 + NADPH: C21H26N7O17P3 + anhydrotetracycline: C22H22N2O7 <=> H2O: H2O + NADP+: C21H25N7O17P3 + 12-dehydrotetracycline: C22H22N2O8 in the CCO-CYTOSOL. anhydrotetracycline,NADPH:oxygen oxidoreductase (6-hydroxylating), no gene assigned.

anthranilate degradation II (aerobic)
- 2 NAD(P)H: HNAD(P)+ + oxygen: O2 + 2-aminobenzoyl-CoA: C28H37N8O17P3S <=> 2 NAD(P)+: + H2O: H2O + 2-amino-5-oxocyclohex-1-enecarboxyl-CoA: C28H39N8O18P3S in the CCO-CYTOSOL. anthranilyl-CoA,NADH:oxygen oxidoreductase (de-aromatizing), no gene assigned.

methane oxidation to methanol I
- methane: CH4 + NAD(P)H: HNAD(P)+ + oxygen: O2 + H+: H <=> methanol: CH4O + NAD(P)+: + H2O: H2O in the CCO-CYTOSOL. Methane,NADH:oxygen oxidoreductase (hydroxylating), no gene assigned.

nitric oxide biosynthesis II (mammals)
- oxygen: O2 + NADPH: C21H26N7O17P3 + L-arginine: C6H15N4O2 <=> L-citrulline: C6H13N3O3 + NADP+: C21H25N7O17P3 + nitric oxide: HNO in the CCO-CYTOSOL. L-Arginine,NADPH:oxygen oxidoreductase (nitric-oxide-forming), no gene assigned.

toluene degradation I (aerobic) (via o-cresol)
- H+: H + toluene: C7H8 + oxygen: O2 + NADH: C21H27N7O14P2 <=> o-cresol: C7H8O + H2O: H2O + NAD+: C21H26N7O14P2 in the CCO-CYTOSOL. toluene-2-monooxygenase, no gene assigned.
- H+: H + o-cresol: C7H8O + NADH: C21H27N7O14P2 + oxygen: O2 <=> 3-methylcatechol: C7H8O2 + NAD+: C21H26N7O14P2 + H2O: H2O in the CCO-CYTOSOL. methylphenol monooxygenase, no gene assigned.

pentachlorophenol degradation
- pentachlorophenol: C6OCl5 + oxygen: O2 + 2 NADPH: C21H26N7O17P3 <=> tetrachlorohydroquinone: C6O2Cl4 + chloride: Cl + 2 NADP+: C21H25N7O17P3 + H2O: H2O in the CCO-CYTOSOL. Pentachlorophenol,NADPH:oxygen oxidoreductase (hydroxylating,, no gene assigned.

phenol degradation I (aerobic)
- H+: H + oxygen: O2 + NADPH: C21H26N7O17P3 + phenol: C6H6O <=> H2O: H2O + NADP+: C21H25N7O17P3 + catechol: C6H6O2 in the CCO-CYTOSOL. phenol,NADPH:oxogen oxidoreductase (2-hydroxylating), no gene assigned.

ricinoleate biosynthesis
- H+: H + oxygen: O2 + NADH: C21H27N7O14P2 + 1-acyl-2-oleoyl-sn-glycero-3-phosphocholine: C27H52NO8RP <=> H2O: H2O + NAD+: C21H26N7O14P2 + 1-acyl-2-[(S)-12-hydroxyoleoyl]-sn-glycero-3-phosphocholine: C27H52NO9RP in the CCO-CYTOSOL. 1-acyl-2-oleoyl-sn-glycero-3-phosphocholine,NADH:oxygen oxidoreductase (12-hydroxylating), no gene assigned.

geodin biosynthesis
- H+: H + questin: C16H11O5 + oxygen: O2 + NADPH: C21H26N7O17P3 <=> demethylsulochrin: C16H13O7 + NADP+: C21H25N7O17P3 in the CCO-CYTOSOL. questin,NADPH:oxygen oxidoreductase (hydroxylating,, no gene assigned.

gamma-resorcylate degradation I
- H+: H + resorcinol: C6H6O2 + NADH: C21H27N7O14P2 + oxygen: O2 <=> 1,2,4-benzenetriol: C6H6O3 + NAD+: C21H26N7O14P2 + H2O: H2O in the CCO-CYTOSOL. R307-RXN, no gene assigned.

cinnamate and 3-hydroxycinnamate degradation to 2-hydroxypentadienoate
- 3-hydroxycinnamate: C9H7O3 + oxygen: O2 + NADH: C21H27N7O14P2 + H+: H <=> 2,3-dihydroxycinnamate: C9H7O4 + H2O: H2O + NAD+: C21H26N7O14P2 in the CCO-CYTOSOL. 3-hydroxycinnamate hydroxylase, no gene assigned.

Cutin, suberine and wax biosynthesis
- H+: H + palmitate: C16H31O2 + NADPH: C21H26N7O17P3 + oxygen: O2 <=> 16-hydroxypalmitate: C16H31O3 + NADP+: C21H25N7O17P3 + H2O: H2O in the CCO-CYTOSOL. Hexadecanoic acid:fatty acid omega-hydroxylase, no gene assigned.

plaunotol biosynthesis
- geranylgeraniol: C20H34O + NADPH: C21H26N7O17P3 + H+: H + oxygen: O2 <=> plaunotol: C20H34O2 + NADP+: C21H25N7O17P3 + H2O: H2O in the CCO-CYTOSOL. GGOH-18-hydroxylase, no gene assigned.
- all-trans-geranyl-geranyl diphosphate: C20H33O7P2 + H2O: H2O <=> geranylgeraniol: C20H34O + diphosphate: HO7P2 in the CCO-CYTOSOL. geranyl-diphosphate diphosphohydrolase, no gene assigned.

stigma estolide biosynthesis
- oleate: C18H33O2 + 2 NADPH: C21H26N7O17P3 + oxygen: O2 <=> 18-hydroxyoleate: C18H33O3 + 2 NADP+: C21H25N7O17P3 + H2O: H2O in the CCO-CYTOSOL. RXN-1063, no gene assigned.

(4S)-carvone biosynthesis
- (+)-(4R)-limonene: C10H16 + NADPH: C21H26N7O17P3 + H+: H + oxygen: O2 <=> (+)-trans-carveol: C10H16O + NADP+: C21H25N7O17P3 + H2O: H2O in the CCO-CYTOSOL. (R)-limonene,NADPH: oxygen oxidoreductase (6-hydroxylating), no gene assigned.

vanillin and vanillate degradation II
- vanillate: C8H7O4 + oxygen: O2 + NADH: C21H27N7O14P2 + H+: H <=> protocatechuate: C7H5O4 + formaldehyde: CH2O + NAD+: C21H26N7O14P2 + H2O: H2O in the CCO-CYTOSOL. vanillate:oxygen oxidoreductase (demethylating), no gene assigned.

urate conversion to allantoin II
- urate: C5H4N4O3 + NADH: C21H27N7O14P2 + H+: H + oxygen: O2 <=> 5-hydroxyisourate: C5H4N4O4 + NAD+: C21H26N7O14P2 + H2O: H2O in the CCO-CYTOSOL. FAD-dependent urate hydroxylase, no gene assigned.

Primary bile acid biosynthesis
- cholest-5-ene-3beta,25-diol: C27H46O2 + NADPH: C21H26N7O17P3 + H+: H + oxygen: O2 <=> cholest-5-ene-3beta,7alpha,25-triol: C27H46O3 + NADP+: C21H25N7O17P3 + H2O: H2O in the CCO-CYTOSOL. cholest-5-ene-3beta,25-diol,NADPH:oxygen, no gene assigned.
- cholest-5-ene-3beta,27-diol: C27H46O2 + NADPH: C21H26N7O17P3 + H+: H + oxygen: O2 <=> 7-alpha,27-dihydroxycholesterol: C27H46O3 + NADP+: C21H25N7O17P3 + H2O: H2O in the CCO-CYTOSOL. 27-hydroxycholesterol,NADPH:oxygen oxidoreductase, no gene assigned.

6'-deoxychalcone metabolism
- UDP-D-glucose: C15H24N2O17P2 + isoliquiritigenin: C15H12O4 <=> H+: H + isoliquiritigenin 4'-glucoside: C21H22O9 + UDP: C9H11N2O12P2 in the CCO-CYTOSOL. RXN-8010, no gene assigned.
- H+: H + isoliquiritigenin: C15H12O4 + oxygen: O2 + NADPH: C21H26N7O17P3 <=> butein: C15H12O5 + NADP+: C21H25N7O17P3 + H2O: H2O in the CCO-CYTOSOL. RXN-8009, no gene assigned.

propene degradation
- propylene: C3H6 + oxygen: O2 + NADH: C21H27N7O14P2 + H+: H <=> (S)-1,2-epoxypropane: C3H6O + H2O: H2O + NAD+: C21H26N7O14P2 in the CCO-CYTOSOL. alkene,NADH:oxygen oxidoreductase, no gene assigned.
- coenzyme M: C2H5O3S2 + (S)-1,2-epoxypropane: C3H6O <=> 2-(S)-hydroxypropyl-CoM: C5H11O4S2 in the CCO-CYTOSOL. (S)-2-hydroxypropyl-CoM:2-mercaptoethanesulfonate lyase, no gene assigned.

vernolate biosynthesis I
- linoleate: C18H31O2 + NAD(P)H: HNAD(P)+ + oxygen: O2 <=> vernolate: C18H31O3 + NAD(P)+: + H2O: H2O in the CCO-CYTOSOL. rxn04862, no gene assigned.

dimethyl sulfide degradation II (oxidation)
- dimethylsulfide: C2H6S + oxygen: O2 + NADPH: C21H26N7O17P3 + H+: H <=> dimethyl sulfoxide: C2H6OS + H2O: H2O + NADP+: C21H25N7O17P3 in the CCO-CYTOSOL. dimethylsulfide hydroxylase, no gene assigned.
- dimethyl sulfoxide: C2H6OS + oxygen: O2 + NADPH: C21H26N7O17P3 + H+: H <=> dimethylsulfone: C2H6O2S + H2O: H2O + NADP+: C21H25N7O17P3 in the CCO-CYTOSOL. dimethylsulfoxide hydroxylase, no gene assigned.

methanesulfonate degradation
- methanesulfonate: CH3O3S + oxygen: O2 + NADH: C21H27N7O14P2 <=> formaldehyde: CH2O + sulfite: O3S + NAD+: C21H26N7O14P2 + H2O: H2O in the CCO-CYTOSOL. MSA monooxygenase, no gene assigned.

superpathway of salicylate degradation
- 2 H+: H + salicylate: C7H5O3 + oxygen: O2 + NADH: C21H27N7O14P2 <=> catechol: C6H6O2 + CO2: CO2 + H2O: H2O + NAD+: C21H26N7O14P2 in the CCO-CYTOSOL. salicylate,NADH:oxygen oxidoreductase (1-hydroxylating,, no gene assigned.

toluene degradation III (aerobic) (via p-cresol)
- H+: H + toluene: C7H8 + oxygen: O2 + NADH: C21H27N7O14P2 <=> p-cresol: C7H8O + H2O: H2O + NAD+: C21H26N7O14P2 in the CCO-CYTOSOL. toluene-3-monooxygenase, no gene assigned.
- toluene: C7H8 + oxygen: O2 + a reduced electron acceptor: H2an oxidized electron acceptor <=> p-cresol: C7H8O + H2O: H2O + an oxidized electron acceptor: in the CCO-CYTOSOL. toluene-3-monooxygenase, no gene assigned.

two-component alkanesulfonate monooxygenase
- an alkanesulfonate: CH2O3RS + FMNH2: C17H21N4O9P + oxygen: O2 <=> an aldehyde: CHOR + FMN: C17H18N4O9P + sulfite: O3S + H2O: H2O in the CCO-CYTOSOL. SsuD, no gene assigned.

glycine betaine biosynthesis III (plants)
- choline: C5H14NO + oxygen: O2 + 2 a reduced ferredoxin: + 2 H+: H <=> betaine aldehyde hydrate: C5H14NO2 + H2O: H2O + 2 an oxidized ferredoxin: in the CCO-CYTOSOL. choline monooxygenase, no gene assigned.

catecholamine biosynthesis
- H+: H + dopamine: C8H12NO2 + oxygen: O2 + L-ascorbate-6-phosphate: C6H6O6 <=> H2O: H2O + L-dehydro-ascorbate: C6H5O6 + noradrenaline: C8H12NO3 in the CCO-CYTOSOL. 3,4-Dihydroxyphenetylamine,ascorbate:oxygen oxidoreductase, no gene assigned.

ethylene biosynthesis I (plants)
- H+: H + L-ascorbate-6-phosphate: C6H6O6 + 1-aminocyclopropane-1-carboxylate: C4H7NO2 + oxygen: O2 <=> 2 H2O: H2O + ethylene: C2H4 + L-dehydro-ascorbate: C6H5O6 + hydrogen cyanide: CHN + CO2: CO2 in the CCO-CYTOSOL. 1-aminocyclopropane-1-carboxylate oxygenase (ethylene-forming), no gene assigned.
- ATP: C10H13N5O13P3 + L-methionine: C5H11NO2S + H2O: H2O <=> H+: H + phosphate: HO4P + diphosphate: HO7P2 + S-adenosyl-L-methionine: C15H23N6O5S in the CCO-CYTOSOL. ATP:L-methione S-adenosyltransferase, no gene assigned.

oleate biosynthesis I (plants)
- a stearoyl-[acp]: C18H35Oa holo-[acp] + a reduced ferredoxin: + oxygen: O2 <=> an oleoyl-[acp]: C18H33Oa holo-[acp] + an oxidized ferredoxin: + 2 H2O: H2O in the CCO-CYTOSOL. RXN-7903, no gene assigned.
- oleate: C18H33O2 + coenzyme A: C21H32N7O16P3S + ATP: C10H13N5O13P3 <=> oleoyl-CoA: C39H64N7O17P3S + AMP: C10H12N5O7P + diphosphate: HO7P2 + H+: H in the CCO-CYTOSOL. acyl coa transferase (c18:1(c9)), no gene assigned.

gamma-linolenate biosynthesis I (plants)
- a lipid linoleoyl group: C18H31OR + oxygen: O2 + a reduced electron acceptor: H2an oxidized electron acceptor <=> a lipid gamma-linolenoyl group: C18H29OR + 2 H2O: H2O + an oxidized electron acceptor: in the CCO-CYTOSOL. RXN-8343, no gene assigned.

linoleate biosynthesis II (animals)
- oleoyl-CoA: C39H64N7O17P3S + a reduced electron acceptor: H2an oxidized electron acceptor + oxygen: O2 <=> linoleoyl-CoA: C39H62N7O17P3S + an oxidized electron acceptor: + 2 H2O: H2O in the CCO-CYTOSOL. acyl-CoA,hydrogen donor:oxygen delta12-oxidoreductase, no gene assigned.

alpha-linolenate biosynthesis I (plants and red algae)
- a lipid linoleoyl group: C18H31OR + a reduced electron acceptor: H2an oxidized electron acceptor + oxygen: O2 <=> a lipid alpha-linolenoyl group: C18H29OR + an oxidized electron acceptor: + 2 H2O: H2O in the CCO-CYTOSOL. RXN-9667, no gene assigned.

linoleate biosynthesis I (plants)
- a lipid oleoyl-group: C18H33OR + a reduced electron acceptor: H2an oxidized electron acceptor + oxygen: O2 <=> a lipid linoleoyl group: C18H31OR + an oxidized electron acceptor: + 2 H2O: H2O in the CCO-CYTOSOL. RXN-9669, no gene assigned.

bisbenzylisoquinoline alkaloid biosynthesis
- 2 R-N-methylcoclaurine: C18H22NO3 + oxygen: O2 + NADPH: C21H26N7O17P3 + H+: H <=> guattegaumerine: C36H42N2O6 + 2 H2O: H2O + NADP+: C21H25N7O17P3 in the CCO-CYTOSOL. (S)-N-Methylcoclaurine, NADPH:oxygen oxidoreductase (C-O, no gene assigned.

magnoflorine biosynthesis
- H+: H + (S)-reticuline: C19H24NO4 + NADPH: C21H26N7O17P3 + oxygen: O2 <=> (S)-corytuberine: C19H22NO4 + NADP+: C21H25N7O17P3 + 2 H2O: H2O in the CCO-CYTOSOL. (S)-reticuline,NADPH:oxygen oxidoreductase (C-C phenol-coupling), no gene assigned.
- (S)-corytuberine: C19H22NO4 + S-adenosyl-L-methionine: C15H23N6O5S <=> H+: H + magnoflorine: C20H24NO4 + S-adenosyl-L-homocysteine: C14H20N6O5S in the CCO-CYTOSOL. S-adenosyl-L-methionine:(S)-corytuberine N-methyltransferase, no gene assigned.

ammonia oxidation I (aerobic)
- ammonia: H3N + oxygen: O2 + a reduced electron acceptor: H2an oxidized electron acceptor + 2 H+: H <=> hydroxylamine: H3NO + H2O: H2O + an oxidized electron acceptor: in the CCO-CYTOSOL. AMO, no gene assigned.
- hydroxylamine: H3NO + oxygen: O2 <=> H+: H + nitrite: NO2 + H2O: H2O in the CCO-CYTOSOL. Hydroxylamine:oxygen oxidoreductase, no gene assigned.

hypusine biosynthesis
- an eIF5A deoxyhypusine: C10H21N3Oan eIF5A protein2 + oxygen: O2 + a reduced electron acceptor: H2an oxidized electron acceptor <=> an eIF5A-hypusine: C10H21N3O2an eIF5A protein2 + H2O: H2O + an oxidized electron acceptor: in the CCO-CYTOSOL. deoxyhypusine dioxygenase, no gene assigned.

heme degradation I
- protoheme IX: C34H30N4O4Fe + 3 oxygen: O2 + 3 a reduced electron acceptor: H2an oxidized electron acceptor <=> biliverdin-IX-alpha: C33H32N4O6 + Fe2+: Fe + carbon monoxide: CO + 3 an oxidized electron acceptor: + 3 H2O: H2O in the CCO-CYTOSOL. ORP33 proteins, no gene assigned.
- biliverdin-IX-alpha: C33H32N4O6 + NAD(P)H: HNAD(P)+ <=> NAD(P)+: + bilirubin: C33H34N4O6 in the CCO-CYTOSOL. Bilirubin:NAD+ oxidoreductase, no gene assigned.

juglone degradation
- oxygen: O2 + a reduced electron acceptor: H2an oxidized electron acceptor + 5-hydroxy-1,4-naphthoquinone: C10H6O3 <=> H2O: H2O + an oxidized electron acceptor: + 3,5-dihydroxy-1,4-naphthoquinone: C10H5O4 in the CCO-CYTOSOL. 5-hydroxy-1,4-naphthoquinone,hydrogen-donor:oxygen oxidoreductase (3-hydroxylating), no gene assigned.

sapienate biosynthesis
- a palmitoyl-[acp]: C16H31Oa holo-[acp] <=> a delta6-hexadecenoyl-[acp]: C16H29Oa holo-[acp] in the CCO-CYTOSOL. RXN-8388, no gene assigned.

palmitoleate biosynthesis II (plants and bacteria)
- a palmitoyl-[acp]: C16H31Oa holo-[acp] + a reduced electron acceptor: H2an oxidized electron acceptor + oxygen: O2 <=> a palmitoleoyl-[acp]: C16H29Oa holo-[acp] + an oxidized electron acceptor: + 2 H2O: H2O in the CCO-CYTOSOL. RXN-8389, no gene assigned.
- a palmitoleoyl-[acp]: C16H29Oa holo-[acp] + H2O: H2O <=> palmitoleate: C16H29O2 + a holo-[acp]: C14H25N3O8a holo-[acp]2PS in the CCO-CYTOSOL. RXN-9550, no gene assigned.

phenylmercury acetate degradation
- Hg2+: Hg + NADPH: C21H26N7O17P3 <=> Hg0: Hg + NADP+: C21H25N7O17P3 + H+: H in the CCO-CYTOSOL. Hg:NADP+ oxidoreductase, no gene assigned.
- mercuriphenyl acetate: C8H8O2Hg + H+: H <=> Hg2+: Hg + benzene: C6H6 + acetate: C2H3O2 in the CCO-CYTOSOL. (Aceto)phenylmercury lyase, no gene assigned.

superpathway of pyrimidine deoxyribonucleotides de novo biosynthesis (E. coli)
- CDP: C9H12N3O11P2 + an oxidized NrdH glutaredoxin-like protein: <=> dCDP: C9H12N3O10P2 + a reduced NrdH glutaredoxin-like protein: + H2O: H2O in the CCO-CYTOSOL. RIBONUCLEOSIDE-DIP-REDUCTII-RXN, no gene assigned.
- UDP: C9H11N2O12P2 + a reduced NrdH glutaredoxin-like protein: <=> dUDP: C9H11N2O11P2 + an oxidized NrdH glutaredoxin-like protein: + H2O: H2O in the CCO-CYTOSOL. RXN0-722, no gene assigned.

methylerythritol phosphate pathway II
- 2-C-methyl-D-erythritol-2,4-cyclodiphosphate: C5H10O9P2 + 2 a reduced ferredoxin: <=> 1-hydroxy-2-methyl-2-(E)-butenyl 4-diphosphate: C5H9O8P2 + 2 an oxidized ferredoxin: + H2O: H2O in the CCO-CYTOSOL. (E)-4-hydroxy-3-methylbut-2-en-1-yl-diphosphate:oxidized ferredoxin oxidoreductase, no gene assigned.

uracil degradation II (oxidative)
- uracil: C4H4N2O2 + an oxidized electron acceptor: + H2O: H2O <=> barbiturate: C4H2N2O3 + a reduced electron acceptor: H2an oxidized electron acceptor in the CCO-CYTOSOL. uracil dehydrogenase, no gene assigned.
- H+: H + barbiturate: C4H2N2O3 + H2O: H2O <=> ureidomalonate: C4H5N2O4 in the CCO-CYTOSOL. Barbiturate amidohydrolase, no gene assigned.

nitrogen fixation I (ferredoxin)
- 8 a reduced ferredoxin: + 8 H+: H + N2: N2 + 16 ATP: C10H13N5O13P3 + 16 H2O: H2O <=> 8 an oxidized ferredoxin: + H2: H2 + 2 ammonia: H3N + 16 ADP: C10H12N5O10P2 + 16 phosphate: HO4P in the CCO-CYTOSOL. NITROGENASE-RXN, no gene assigned.

nitrogen fixation II (flavodoxin)
- 6 a reduced flavodoxin: + 6 H+: H + N2: N2 + ATP: C10H13N5O13P3 <=> 6 an oxidized flavodoxin: + 2 ammonia: H3N + ADP: C10H12N5O10P2 + phosphate: HO4P in the CCO-CYTOSOL. nitrogenase (flavodoxin), no gene assigned.

formaldehyde oxidation IV (thiol-independent)
- formaldehyde: CH2O + NAD+: C21H26N7O14P2 + H2O: H2O <=> formate: CHO2 + NADH: C21H27N7O14P2 + 2 H+: H in the CCO-CYTOSOL. Formaldehyde:NAD+ oxidoreductase, no gene assigned.

oxalate degradation III
- H2O: H2O + formyl-CoA: C22H32N7O17P3S <=> H+: H + formate: CHO2 + coenzyme A: C21H32N7O16P3S in the CCO-CYTOSOL. Formyl-CoA hydrolase, no gene assigned.
- NADP+: C21H25N7O17P3 + coenzyme A: C21H32N7O16P3S + glyoxylate: C2HO3 <=> H+: H + NADPH: C21H26N7O17P3 + oxalyl-CoA: C23H31N7O19P3S in the CCO-CYTOSOL. Glyoxylate:NADP+ oxidoreductase (CoA-oxalylating), no gene assigned.

methylglyoxal degradation VII
- methylglyoxal: C3H4O2 + NAD+: C21H26N7O14P2 + H2O: H2O <=> 2 H+: H + pyruvate: C3H3O3 + NADH: C21H27N7O14P2 in the CCO-CYTOSOL. Pyruvaldehyde:NAD+ oxidoreductase, no gene assigned.

phenylethylamine degradation I
- 2-phenylethylamine: C8H12N + oxygen: O2 + H2O: H2O <=> H+: H + phenylacetaldehyde: C8H8O + ammonia: H3N + hydrogen peroxide: H2O2 in the CCO-CYTOSOL. Phenethylamine:oxygen oxidoreductase (deaminating), no gene assigned.
- phenylacetaldehyde: C8H8O + H2O: H2O + NAD+: C21H26N7O14P2 <=> phenylacetate: C8H7O2 + NADH: C21H27N7O14P2 + 2 H+: H in the CCO-CYTOSOL. Phenylacetaldehyde:NAD+ oxidoreductase, no gene assigned.

acetyl-CoA biosynthesis II (NADP-dependent pyruvate dehydrogenase)
- NADP+: C21H25N7O17P3 + coenzyme A: C21H32N7O16P3S + pyruvate: C3H3O3 <=> NADPH: C21H26N7O17P3 + CO2: CO2 + acetyl-CoA: C23H34N7O17P3S in the CCO-CYTOSOL. pyruvate:NADP+ 2-oxidoreductase (CoA-acetylating), no gene assigned.

pyruvate fermentation to acetate and lactate I
- pyruvate: C3H3O3 + coenzyme A: C21H32N7O16P3S + NAD+: C21H26N7O14P2 <=> acetyl-CoA: C23H34N7O17P3S + CO2: CO2 + NADH: C21H27N7O14P2 in the CCO-CYTOSOL. pyruvate:NAD+ 2-oxidoreductase (CoA-acetylating), no gene assigned.

L-lysine degradation II (L-pipecolate pathway)
- 2-aminoadipate: C6H10NO4 + NAD(P)H: HNAD(P)+ + H+: H <=> delta1-piperideine-6-carboxylate: C6H8NO2 + NAD(P)+: + 2 H2O: H2O in the CCO-CYTOSOL. RXN-10855, no gene assigned.

ferulate and sinapate biosynthesis
- NAD(P)+: + coniferaldehyde: C10H10O3 + H2O: H2O <=> ferulate: C10H9O4 + NAD(P)H: HNAD(P)+ + 2 H+: H in the CCO-CYTOSOL. Coniferyl aldehyde:NAD oxidoreductase, no gene assigned.
- sinapaldehyde: C11H12O4 + NADP+: C21H25N7O17P3 + H2O: H2O <=> 2 H+: H + sinapate: C11H11O5 + NADPH: C21H26N7O17P3 in the CCO-CYTOSOL. sinapoyl aldehyde:NADP oxidoreductase, no gene assigned.

beta-alanine degradation I
- 2-oxoglutarate: C5H4O5 + beta-alanine: C3H7NO2 <=> L-glutamate: C5H8NO4 + malonate semialdehyde: C3H3O3 in the CCO-CYTOSOL. 3-Aminopropanoate:2-oxoglutarate aminotransferase, no gene assigned.
- malonate semialdehyde: C3H3O3 + coenzyme A: C21H32N7O16P3S + NAD+: C21H26N7O14P2 <=> acetyl-CoA: C23H34N7O17P3S + CO2: CO2 + NADH: C21H27N7O14P2 in the CCO-CYTOSOL. 3-Oxopropanoate:NAD+ oxidoreductase (decarboxylating,, no gene assigned.

Entner-Doudoroff pathway III (semi-phosphorylative)
- D-glyceraldehyde-3-phosphate: C3H5O6P + NAD+: C21H26N7O14P2 + H2O: H2O <=> 3-phospho-D-glycerate: C3H4O7P + NADH: C21H27N7O14P2 + 2 H+: H in the CCO-CYTOSOL. RXN-3443, no gene assigned.

beta-alanine biosynthesis I
- propane-1,3-diamine: C3H12N2 + H2O: H2O + oxygen: O2 <=> H+: H + 3-aminopropanal: C3H8NO + ammonia: H3N + hydrogen peroxide: H2O2 in the CCO-CYTOSOL. 1,3-Diaminopropane:oxygen oxidoreductase (deaminating), no gene assigned.
- 3-aminopropanal: C3H8NO + NAD(P)+: + H2O: H2O <=> beta-alanine: C3H7NO2 + NAD(P)H: HNAD(P)+ in the CCO-CYTOSOL. beta-Aminopropion aldehyde:NAD+ oxidoreductase, no gene assigned.

L-lysine degradation VI
- delta1-piperideine-6-carboxylate: C6H8NO2 + H2O: H2O <=> 2-aminoadipate-6-semialdehyde: C6H10NO3 in the CCO-CYTOSOL. 2-Aminoadipate 6-semialdehyde, no gene assigned.
- 2-oxoglutarate: C5H4O5 + L-lysine: C6H15N2O2 <=> H+: H + L-glutamate: C5H8NO4 + 2-aminoadipate-6-semialdehyde: C6H10NO3 in the CCO-CYTOSOL. L-Lysine:2-oxoglutarate 6-aminotransferase, no gene assigned.

methylglyoxal degradation II
- methylglyoxal: C3H4O2 + NADP+: C21H25N7O17P3 + H2O: H2O <=> 2 H+: H + pyruvate: C3H3O3 + NADPH: C21H26N7O17P3 in the CCO-CYTOSOL. 2-Oxopropanal:NADP+ oxidoreductase, no gene assigned.

succinate fermentation to butanoate
- succinate semialdehyde: C4H5O3 + NADP+: C21H25N7O17P3 + coenzyme A: C21H32N7O16P3S <=> succinyl-CoA: C25H35N7O19P3S + NADPH: C21H26N7O17P3 + H+: H in the CCO-CYTOSOL. coenzyme-A-dependent succinate-semialdehyde dehydrogenase, no gene assigned.

sulfoacetaldehyde degradation II
- sulfoacetaldehyde: C2H3O4S + H2O: H2O + NAD+: C21H26N7O14P2 <=> sulfoacetate: C2H2O5S + NADH: C21H27N7O14P2 + 2 H+: H in the CCO-CYTOSOL. sulfoacetaldehyde:NAD+ oxidoreductase, no gene assigned.

pyruvate fermentation to acetate VIII
- acetaldehyde: C2H4O + NADP+: C21H25N7O17P3 + H2O: H2O <=> acetate: C2H3O2 + NADPH: C21H26N7O17P3 + 2 H+: H in the CCO-CYTOSOL. Acetaldehyde:NADP+ oxidoreductase, no gene assigned.

4-aminobutanoate degradation III
- succinate semialdehyde: C4H5O3 + NAD(P)+: + H2O: H2O <=> NAD(P)H: HNAD(P)+ + succinate: C4H4O4 + 2 H+: H in the CCO-CYTOSOL. Succinate-semialdehyde:NAD+ oxidoreductase, no gene assigned.

hypotaurine degradation
- acetaldehyde: C2H4O + NAD+: C21H26N7O14P2 + H2O: H2O <=> 2 H+: H + NADH: C21H27N7O14P2 + acetate: C2H3O2 in the CCO-CYTOSOL. Acetaldehyde:NAD+ oxidoreductase, no gene assigned.

superpathway of 4-aminobutanoate degradation
- 4-aminobutyrate: C4H9NO2 + 2-oxoglutarate: C5H4O5 <=> succinate semialdehyde: C4H5O3 + L-glutamate: C5H8NO4 in the CCO-CYTOSOL. 4-Aminobutanoate:2-oxoglutarate aminotransferase, no gene assigned.
- succinate semialdehyde: C4H5O3 + H2O: H2O + NAD+: C21H26N7O14P2 <=> succinate: C4H4O4 + NADH: C21H27N7O14P2 + 2 H+: H in the CCO-CYTOSOL. Succinate-semialdehyde:NAD+ oxidoreductase, no gene assigned.

oxalate degradation IV
- oxalate: C2O4 + oxygen: O2 + 2 H+: H <=> 2 CO2: CO2 + hydrogen peroxide: H2O2 in the CCO-CYTOSOL. oxalate:oxygen oxidoreductase, no gene assigned.

retinoate biosynthesis II
- H2O: H2O + oxygen: O2 + retinal: C20H28O <=> H+: H + hydrogen peroxide: H2O2 + retinoate: C20H27O2 in the CCO-CYTOSOL. retinal oxidase, no gene assigned.

crocetin biosynthesis
- crocetin dialdehyde: C20H24O2 + an oxidized electron acceptor: + 2 H2O: H2O <=> crocetin: C20H22O4 + a reduced electron acceptor: H2an oxidized electron acceptor in the CCO-CYTOSOL. RXN-8470, no gene assigned.
- UDP-D-glucose: C15H24N2O17P2 + hydroxy-beta-cyclocitral: C10H16O2 <=> H+: H + picrocrocin: C16H26O7 + UDP: C9H11N2O12P2 in the CCO-CYTOSOL. RXN-8477, no gene assigned.

berberine biosynthesis
- oxygen: O2 + (S)-reticuline: C19H24NO4 <=> H+: H + hydrogen peroxide: H2O2 + S-scoulerine: C19H21NO4 in the CCO-CYTOSOL. (S)-Reticuline:oxygen oxidoreductase (methylene-bridge-forming), no gene assigned.
- H+: H + 2 oxygen: O2 + S-canadine: C20H21NO4 <=> 2 hydrogen peroxide: H2O2 + berberine: C20H18NO4 in the CCO-CYTOSOL. (S)-Tetrahydroberberine:oxigen oxidoreductase, no gene assigned.

dehydroscoulerine biosynthesis
- S-scoulerine: C19H21NO4 + FAD: C27H30N9O15P2 <=> dehydroscoulerine: C19H18NO4 + FADH2: C27H33N9O15P2 in the CCO-CYTOSOL. reticuline oxidase, no gene assigned.

alpha-cyclopiazonate biosynthesis
- an oxidized electron acceptor: + beta-cyclopiazonate: C20H21N2O3 <=> a reduced electron acceptor: H2an oxidized electron acceptor + alpha-cyclopiazonate: C20H19N2O3 in the CCO-CYTOSOL. beta-cyclopiazonate dehydrogenase, no gene assigned.

coumarin metabolism (to melilotic acid)
- H+: H + coumarin: C9H6O2 + NADPH: C21H26N7O17P3 <=> dihydrocoumarin: C9H8O2 + NADP+: C21H25N7O17P3 in the CCO-CYTOSOL. RXN-8250, no gene assigned.
- H2O: H2O + dihydrocoumarin: C9H8O2 <=> H+: H + melilotate: C9H9O3 in the CCO-CYTOSOL. Dihydrocoumarin lactonohydrolase, no gene assigned.

Isoflavonoid biosynthesis
- NADP+: C21H25N7O17P3 + dihydrobiochanin-A: C16H14O5 <=> 2 H+: H + NADPH: C21H26N7O17P3 + biochanin-A: C16H11O5 in the CCO-CYTOSOL. Dihydrobiochanin-A:NADP+ delta2-oxidoreductase, no gene assigned.

L-tyrosine biosynthesis III
- L-arogenate: C10H12NO5 + NAD+: C21H26N7O14P2 <=> L-tyrosine: C9H11NO3 + CO2: CO2 + NADH: C21H27N7O14P2 in the CCO-CYTOSOL. L-arogenate:NAD+ oxidoreductase, no gene assigned.

Lysine biosynthesis
- L-2,3-dihydrodipicolinate: C7H5NO4 + NAD(P)H: HNAD(P)+ + H+: H <=> tetrahydrodipicolinate: C7H7NO4 + NAD(P)+: in the CCO-CYTOSOL. 2,3,4,5-Tetrahydrodipicolinate:NAD+ oxidoreductase, no gene assigned.
- cis-homoaconitate: C7H5O6 + H2O: H2O <=> homoisocitrate: C7H7O7 in the CCO-CYTOSOL. Homoisocitrate hydro-lyase, no gene assigned.

siroheme biosynthesis
- precorrin-2: C42H41N4O16 + NAD+: C21H26N7O14P2 <=> 2 H+: H + sirohydrochlorin: C42H38N4O16 + NADH: C21H27N7O14P2 in the CCO-CYTOSOL. S-Adenosyl-L-methionine:uroporphyrin-III C-methyltransferase, no gene assigned.
- sirohydrochlorin: C42H38N4O16 + Fe2+: Fe <=> 2 H+: H + siroheme: C42H36N4O16Fe in the CCO-CYTOSOL. S-Adenosyl-L-methionine:uroporphyrin-III C-methyltransferase, no gene assigned.

fatty acid elongation -- saturated
- a trans-delta2-enoyl-acyl-[acp]: C4H4Oa holo-[acp]R + NADH: C21H27N7O14P2 + H+: H <=> a 2,3,4-saturated fatty acyl-[acp]: C4H6Oa holo-[acp]R + NAD+: C21H26N7O14P2 in the CCO-CYTOSOL. 2,3,4-saturated-fatty-acid-[acp] reductase, no gene assigned.
- NADPH: C21H26N7O17P3 + a trans-delta2-enoyl-acyl-[acp]: C4H4Oa holo-[acp]R <=> a 2,3,4-saturated fatty acyl-[acp]: C4H6Oa holo-[acp]R + NADP+: C21H25N7O17P3 in the CCO-CYTOSOL. 2,3,4-saturated fatty acyl-[ACP] dehydrogenase, no gene assigned.